# Quorum sensing - Haemophilus influenzae 477
KEGG pathway hiw02024
Organism: Haemophilus influenzae 477 (Prokaryotes > Bacteria > other Gammaproteobacteria > Haemophilus)
The steps and any description are KEGG's general ones. This genome's genes are matched to them by orthology.
Class: Cellular Processes > Cellular community - prokaryotes

Quorum sensing (QS) is a regulatory system that allows bacteria to share information about cell density and adjust gene expression accordingly. All QS bacteria produce and release chemical signal molecules called autoinducers (AIs) that increase in concentration as a function of cell density. The most commonly studied AIs belong to one of the following three categories: acylated homoserine lactones, also referred to as AI-1, used by Gram-negative bacteria; peptide signals, used by Gram-positive bacteria; and AI-2, used by both Gram-negative and Gram-positive bacteria. QS can be divided into at least 4 steps: production of AIs by the bacterial cell; release of AIs, either actively or passively, into the surrounding environment; recognition of AIs by specific receptors; and leading to changes in gene regulation once they exceed a threshold concentration. The processes controlled by QS include virulence, competence, conjugation, antibiotic production, motility, sporulation, and biofilm formation.

Interactions and regulation (reference wiring, genes placed by orthology)
qseC activates basR by phosphorylation.
luxS is linked to R-THMF (relation type not given).

Genes
luxS (NTHI477_01605): S-ribosylhomocysteine lyase [K07173; EC 4.4.1.21]
hfq (NTHI477_01525): RNA chaperone protein [K03666]
trpE (NTHI477_00272): Anthranilate synthase component 1 [K01657; EC 4.1.3.27]
trpG_1 (NTHI477_00271): Anthranilate synthase component II [K01658; EC 4.1.3.27]
aroG (NTHI477_00109): Phospho-2-dehydro-3-deoxyheptonate aldolase, Phe-sensitive [K01626; EC 2.5.1.54]
qseC (NTHI477_00032): Sensor protein qseC [K07645; EC 2.7.13.3]
basR (NTHI477_00031): Transcriptional regulatory protein BasR [K07666]
NTHI477_01029: Long-chain-fatty-acid--CoA ligase FadD15 [K01897; EC 6.2.1.3]
fadD (NTHI477_01504): Long-chain-fatty-acid--CoA ligase [K01897; EC 6.2.1.3]
crp_1 (NTHI477_00750): cAMP regulatory protein [K10914]
ribA (NTHI477_01243): GTP cyclohydrolase-2 [K01497; EC 3.5.4.25]
ribD (NTHI477_00764): Riboflavin biosynthesis protein RibD [K11752; EC 3.5.4.26, 1.1.1.193]
oppA_1 (NTHI477_00611): Periplasmic oligopeptide-binding protein precursor [K15580]
oppB (NTHI477_00612): Oligopeptide transport system permease protein oppB [K15581]
oppC (NTHI477_00613): Oligopeptide transport system permease protein oppC [K15582]
gsiA_5 (NTHI477_00614): Glutathione import ATP-binding protein GsiA [K15583]
gsiA_6 (NTHI477_00615): Glutathione import ATP-binding protein GsiA [K10823]
oppA_2 (NTHI477_01244): Periplasmic oligopeptide-binding protein precursor [K02035]
yidC (NTHI477_00709): Oxa1Ec [K03217]
secE (NTHI477_01814): Preprotein translocase subunit SecE [K03073]
secG (NTHI477_01558): Preprotein translocase band 1 subunit [K03075]
secY (NTHI477_00908): preprotein translocase subunit SecY [K03076]
yajC (NTHI477_01280): preprotein translocase subunit YajC [K03210]
secA (NTHI477_00802): preprotein translocase subunit SecA [K03070; EC 7.4.2.8]
ftsY (NTHI477_00938): Cell division protein FtsY [K03110]
secB (NTHI477_00964): Protein-export protein secB [K03071]
ffh (NTHI477_01134): p48 [K03106; EC 3.6.5.4]
